EColiGenomeScale (ECGS) (anicetdji/metabolic-modelling): Glycerophospholipid metabolism (part 2 of 2)
Organism: an organism or community that the file does not name
248 reactions.
The model file names no subsystems; reactions are grouped by the subsystem or pathway that their identifiers have in BiGG, VMH, KEGG or MetaCyc, so a group may be only a fragment of its pathway.

125. 2-acyl-glycerophospho-glycerol acyltransferase (n-C18:1)
   2-Acyl-sn-glycero-3-phosphoglycerol(n-C18:1) + ATP + octadecenoate(n-C18:1) -> AMP + Phosphatidylglycerol(dioctadec-11-enoyl,n-C18:1) + Diphosphate  (cytosol)

126. Apolipoprotein N-acyltransferase (phosphatidylethanolamine, periplasm)
   applipoprotein + phosphatidylethanolamine(dihexadecanoyl,n-C16:0) -> 2-Acyl-sn-glycero-3-phosphoethanolamine(n-C16:0) + lipoprotein  (periplasm)

127. Aldose reductase (acetol)
   Acetol + H+ + Nicotinamideadeninedinucleotide-reduced -> (R)-Propane-1,2-diol + Nicotinamideadeninedinucleotide  (cytosol)

128. Glycerophosphodiester phosphodiesterase (Glycerophosphocholine), EC 3.1.4.2, 3.1.4.46
   sn-Glycero-3-phosphocholine + H2O -> Choline + Glycerol3-phosphate + H+  (cytosol)

129. Glycerophosphodiester phosphodiesterase (Glycerophosphocholine), EC 3.1.4.2, 3.1.4.46
   sn-Glycero-3-phosphocholine + H2O -> Choline + Glycerol3-phosphate + H+  (periplasm)

130. Glycerophosphodiester phosphodiesterase (Glycerophosphoserine), EC 3.1.4.46
   Glycerophosphoserine + H2O -> Glycerol3-phosphate + H+ + L-Serine  (cytosol)

131. Glycerophosphodiester phosphodiesterase (Glycerophosphoserine), EC 3.1.4.46
   Glycerophosphoserine + H2O -> Glycerol3-phosphate + H+ + L-Serine  (periplasm)

132. Glycerophosphodiester phosphodiesterase (Glycerophosphoinositol), EC 3.1.4.44
   sn-Glycero-3-phospho-1-inositol + H2O -> Glycerol3-phosphate + H+ + myo-Inositol  (cytosol)

133. Glycerophosphodiester phosphodiesterase (Glycerophosphoinositol), EC 3.1.4.44
   sn-Glycero-3-phospho-1-inositol + H2O -> Glycerol3-phosphate + H+ + myo-Inositol  (periplasm)

134. Lysophospholipase L2 (2-acylglycerophosphotidate, n-C12:0), EC 3.1.1.5
   2-dodecanoyl-sn-glycerol3-phosphate + H2O -> Dodecanoate(n-C12:0) + Glycerol3-phosphate + 2 H+  (cytosol)

135. Lysophospholipase L2 (2-acylglycerophosphotidate, n-C14:0), EC 3.1.1.5
   2-tetradecanoyl-sn-glycerol3-phosphate + H2O -> Glycerol3-phosphate + 2 H+ + tetradecanoate(n-C14:0)  (cytosol)

136. Lysophospholipase L2 (2-acylglycerophosphotidate, n-C14:1), EC 3.1.1.5
   2-tetradec-7-enoyl-sn-glycerol3-phosphate + H2O -> Glycerol3-phosphate + 2 H+ + tetradecenoate(n-C14:1)  (cytosol)

137. Lysophospholipase L2 (2-acylglycerophosphotidate, n-C16:0), EC 3.1.1.5
   2-hexadecanoyl-sn-glycerol3-phosphate + H2O -> Glycerol3-phosphate + 2 H+ + Hexadecanoate(n-C16:0)  (cytosol)

138. Lysophospholipase L2 (2-acylglycerophosphotidate, n-C16:1)
   2-hexadec-9-enoyl-sn-glycerol3-phosphate + H2O -> Glycerol3-phosphate + 2 H+ + Hexadecenoate(n-C16:1)  (cytosol)

139. Lysophospholipase L2 (2-acylglycerophosphotidate, n-C18:0), EC 3.1.1.5
   2-octadecanoyl-sn-glycerol3-phosphate + H2O -> Glycerol3-phosphate + 2 H+ + octadecanoate(n-C18:0)  (cytosol)

140. Lysophospholipase L2 (2-acylglycerophosphotidate, n-C18:1)
   2-octadec-11-enoyl-sn-glycerol3-phosphate + H2O -> Glycerol3-phosphate + 2 H+ + octadecenoate(n-C18:1)  (cytosol)

141. Lysophospholipase L2 (2-acylglycerophosphoethanolamine, n-C12:0)
   2-Acyl-sn-glycero-3-phosphoethanolamine(n-C12:0) + H2O -> Dodecanoate(n-C12:0) + sn-Glycero-3-phosphoethanolamine + H+  (cytosol)

142. Lysophospholipase L2 (2-acylglycerophosphoethanolamine, n-C14:0)
   2-Acyl-sn-glycero-3-phosphoethanolamine(n-C14:0) + H2O -> sn-Glycero-3-phosphoethanolamine + H+ + tetradecanoate(n-C14:0)  (cytosol)

143. Lysophospholipase L2 (2-acylglycerophosphoethanolamine, n-C14:1)
   2-Acyl-sn-glycero-3-phosphoethanolamine(n-C14:1) + H2O -> sn-Glycero-3-phosphoethanolamine + H+ + tetradecenoate(n-C14:1)  (cytosol)

144. Lysophospholipase L2 (2-acylglycerophosphoethanolamine, n-C16:0), EC 3.1.1.5
   2-Acyl-sn-glycero-3-phosphoethanolamine(n-C16:0) + H2O -> sn-Glycero-3-phosphoethanolamine + H+ + Hexadecanoate(n-C16:0)  (cytosol)

145. Lysophospholipase L2 (2-acylglycerophosphoethanolamine, n-C16:1)
   2-Acyl-sn-glycero-3-phosphoethanolamine(n-C16:1) + H2O -> sn-Glycero-3-phosphoethanolamine + H+ + Hexadecenoate(n-C16:1)  (cytosol)

146. Lysophospholipase L2 (2-acylglycerophosphoethanolamine, n-C18:0), EC 3.1.1.5
   2-Acyl-sn-glycero-3-phosphoethanolamine(n-C18:0) + H2O -> sn-Glycero-3-phosphoethanolamine + H+ + octadecanoate(n-C18:0)  (cytosol)

147. Lysophospholipase L2 (2-acylglycerophosphoethanolamine, n-C18:1)
   2-Acyl-sn-glycero-3-phosphoethanolamine(n-C18:1) + H2O -> sn-Glycero-3-phosphoethanolamine + H+ + octadecenoate(n-C18:1)  (cytosol)

148. Lysophospholipase L2 (2-acylglycerophosphoglycerol, n-C12:0)
   2-Acyl-sn-glycero-3-phosphoglycerol(n-C12:0) + H2O -> Dodecanoate(n-C12:0) + Glycerophosphoglycerol + H+  (cytosol)

149. Lysophospholipase L2 (2-acylglycerophosphoglycerol, n-C14:0)
   2-Acyl-sn-glycero-3-phosphoglycerol(n-C14:0) + H2O -> Glycerophosphoglycerol + H+ + tetradecanoate(n-C14:0)  (cytosol)

150. Lysophospholipase L2 (2-acylglycerophosphoglycerol, n-C14:1)
   2-Acyl-sn-glycero-3-phosphoglycerol(n-C14:1) + H2O -> Glycerophosphoglycerol + H+ + tetradecenoate(n-C14:1)  (cytosol)

151. Lysophospholipase L2 (2-acylglycerophosphoglycerol, n-C16:0)
   2-Acyl-sn-glycero-3-phosphoglycerol(n-C16:0) + H2O -> Glycerophosphoglycerol + H+ + Hexadecanoate(n-C16:0)  (cytosol)

152. Lysophospholipase L2 (2-acylglycerophosphoglycerol, n-C16:1)
   2-Acyl-sn-glycero-3-phosphoglycerol(n-C16:1) + H2O -> Glycerophosphoglycerol + H+ + Hexadecenoate(n-C16:1)  (cytosol)

153. Lysophospholipase L2 (2-acylglycerophosphoglycerol, n-C18:0)
   2-Acyl-sn-glycero-3-phosphoglycerol(n-C18:0) + H2O -> Glycerophosphoglycerol + H+ + octadecanoate(n-C18:0)  (cytosol)

154. Lysophospholipase L2 (2-acylglycerophosphoglycerol, n-C18:1)
   2-Acyl-sn-glycero-3-phosphoglycerol(n-C18:1) + H2O -> Glycerophosphoglycerol + H+ + octadecenoate(n-C18:1)  (cytosol)

155. Phosphatidylglycerol phosphate phosphatase (periplasm, n-C14:0), EC 3.1.3.27
   H2O + Phosphatidylglycerophosphate(didodecanoyl,n-C12:0) -> Phosphatidylglycerol(didodecanoyl,n-C12:0) + Phosphate  (periplasm)

156. Cardiolipin synthase (periplasmic, n-C12:0)
   2 Phosphatidylglycerol(didodecanoyl,n-C12:0) <-> cardiolipin(tetradodecanoyl,n-C12:0) + Glycerol  (periplasm)

157. Cardiolipin hydrolase (periplasm, n-C12:0)
   cardiolipin(tetradodecanoyl,n-C12:0) + H2O -> H+ + 1,2-didodecanoyl-sn-glycerol3-phosphate + Phosphatidylglycerol(didodecanoyl,n-C12:0)  (periplasm)

158. Phosphatidate phosphatase (periplasmic, n-C12:0)
   H2O + 1,2-didodecanoyl-sn-glycerol3-phosphate -> 1,2-Diacyl-sn-glycerol(didodecanoyl,n-C12:0) + Phosphate  (periplasm)

159. Phospholipase A1 (phosphatidate, n-C12:0), EC 3.1.1.32
   H2O + 1,2-didodecanoyl-sn-glycerol3-phosphate -> 2-dodecanoyl-sn-glycerol3-phosphate + Dodecanoate(n-C12:0)  (periplasm)

160. Phospholipase A2 (phosphatidate, n-C12:0), EC 3.1.1.4
   H2O + 1,2-didodecanoyl-sn-glycerol3-phosphate -> 1-dodecanoyl-sn-glycerol3-phosphate + Dodecanoate(n-C12:0) + H+  (periplasm)

161. Lysophospholipase L1 (2-acylglycerophosphotidate, n-C12:0), EC 3.1.1.5
   1-dodecanoyl-sn-glycerol3-phosphate + H2O -> Dodecanoate(n-C12:0) + Glycerol3-phosphate + H+  (periplasm)

162. Phospholipase A1 (phosphatidylglycerol, n-C12:0)
   H2O + Phosphatidylglycerol(didodecanoyl,n-C12:0) -> 2-Acyl-sn-glycero-3-phosphoglycerol(n-C12:0) + Dodecanoate(n-C12:0) + H+  (periplasm)

163. Phospholipase A2 (phosphatidylglycerol, n-C12:0)
   H2O + Phosphatidylglycerol(didodecanoyl,n-C12:0) -> 1-Acyl-sn-glycero-3-phosphoglycerol(n-C12:0) + Dodecanoate(n-C12:0) + H+  (periplasm)

164. Lysophospholipase L1 (2-acylglycerophosphoglycerol, n-C12:0)
   1-Acyl-sn-glycero-3-phosphoglycerol(n-C12:0) + H2O -> Dodecanoate(n-C12:0) + Glycerophosphoglycerol + H+  (periplasm)

165. Glycerophosphodiester phosphodiesterase (Glycerophosphoglycerol), EC 3.1.4.46
   Glycerophosphoglycerol + H2O -> Glycerol + Glycerol3-phosphate + H+  (periplasm)

166. Cardiolipin synthase (periplasmic, n-C14:0)
   2 Phosphatidylglycerol(ditetradecanoyl,n-C14:0) <-> cardiolipin(tetratetradecanoyl,n-C14:0) + Glycerol  (periplasm)

167. Cardiolipin hydrolase (periplasm, n-C14:0)
   cardiolipin(tetratetradecanoyl,n-C14:0) + H2O -> H+ + 1,2-ditetradecanoyl-sn-glycerol3-phosphate + Phosphatidylglycerol(ditetradecanoyl,n-C14:0)  (periplasm)

168. Phosphatidate phosphatase (periplasmic, n-C14:0)
   H2O + 1,2-ditetradecanoyl-sn-glycerol3-phosphate -> 1,2-Diacyl-sn-glycerol(ditetradecanoyl,n-C14:0) + Phosphate  (periplasm)

169. Phospholipase A1 (phosphatidate, n-C14:0), EC 3.1.1.32
   H2O + 1,2-ditetradecanoyl-sn-glycerol3-phosphate -> 2-tetradecanoyl-sn-glycerol3-phosphate + tetradecanoate(n-C14:0)  (periplasm)

170. Phospholipase A2 (phosphatidate, n-C14:0), EC 3.1.1.4
   H2O + 1,2-ditetradecanoyl-sn-glycerol3-phosphate -> 1-tetradecanoyl-sn-glycerol3-phosphate + H+ + tetradecanoate(n-C14:0)  (periplasm)

171. Lysophospholipase L1 (2-acylglycerophosphotidate, n-C14:0), EC 3.1.1.5
   1-tetradecanoyl-sn-glycerol3-phosphate + H2O -> Glycerol3-phosphate + H+ + tetradecanoate(n-C14:0)  (periplasm)

172. Phospholipase A1 (phosphatidylglycerol, n-C14:0)
   H2O + Phosphatidylglycerol(ditetradecanoyl,n-C14:0) -> 2-Acyl-sn-glycero-3-phosphoglycerol(n-C14:0) + H+ + tetradecanoate(n-C14:0)  (periplasm)

173. Phospholipase A2 (phosphatidylglycerol, n-C14:0)
   H2O + Phosphatidylglycerol(ditetradecanoyl,n-C14:0) -> 1-Acyl-sn-glycero-3-phosphoglycerol(n-C14:0) + H+ + tetradecanoate(n-C14:0)  (periplasm)

174. Lysophospholipase L1 (2-acylglycerophosphoglycerol, n-C14:0)
   1-Acyl-sn-glycero-3-phosphoglycerol(n-C14:0) + H2O -> Glycerophosphoglycerol + H+ + tetradecanoate(n-C14:0)  (periplasm)

175. Cardiolipin synthase (periplasmic, n-C14:1)
   2 Phosphatidylglycerol(ditetradec-7-enoyl,n-C14:1) <-> cardiolipin(tetratetradec-7-enoyl,n-C14:1) + Glycerol  (periplasm)

176. Cardiolipin hydrolase (periplasm, n-C14:1)
   cardiolipin(tetratetradec-7-enoyl,n-C14:1) + H2O -> H+ + 1,2-ditetradec-7-enoyl-sn-glycerol3-phosphate + Phosphatidylglycerol(ditetradec-7-enoyl,n-C14:1)  (periplasm)

177. Phosphatidate phosphatase (periplasmic, n-C14:1)
   H2O + 1,2-ditetradec-7-enoyl-sn-glycerol3-phosphate -> 1,2-Diacyl-sn-glycerol(ditetradec-7-enoyl,n-C14:1) + Phosphate  (periplasm)

178. Phospholipase A1 (phosphatidate, n-C14:1), EC 3.1.1.32
   H2O + 1,2-ditetradec-7-enoyl-sn-glycerol3-phosphate -> 2-tetradec-7-enoyl-sn-glycerol3-phosphate + tetradecenoate(n-C14:1)  (periplasm)

179. Phospholipase A2 (phosphatidate, n-C14:1), EC 3.1.1.4
   H2O + 1,2-ditetradec-7-enoyl-sn-glycerol3-phosphate -> 1-tetradec-7-enoyl-sn-glycerol3-phosphate + H+ + tetradecenoate(n-C14:1)  (periplasm)

180. Lysophospholipase L1 (2-acylglycerophosphotidate, n-C14:1), EC 3.1.1.5
   1-tetradec-7-enoyl-sn-glycerol3-phosphate + H2O -> Glycerol3-phosphate + H+ + tetradecenoate(n-C14:1)  (periplasm)

181. Phospholipase A1 (phosphatidylglycerol, n-C14:1)
   H2O + Phosphatidylglycerol(ditetradec-7-enoyl,n-C14:1) -> 2-Acyl-sn-glycero-3-phosphoglycerol(n-C14:1) + H+ + tetradecenoate(n-C14:1)  (periplasm)

182. Phospholipase A2 (phosphatidylglycerol, n-C14:1)
   H2O + Phosphatidylglycerol(ditetradec-7-enoyl,n-C14:1) -> 1-Acyl-sn-glycero-3-phosphoglycerol(n-C14:1) + H+ + tetradecenoate(n-C14:1)  (periplasm)

183. Lysophospholipase L1 (2-acylglycerophosphoglycerol, n-C14:1)
   1-Acyl-sn-glycero-3-phosphoglycerol(n-C14:1) + H2O -> Glycerophosphoglycerol + H+ + tetradecenoate(n-C14:1)  (periplasm)

184. Cardiolipin synthase (periplasmic, n-C16:0)
   2 Phosphatidylglycerol(dihexadecanoyl,n-C16:0) <-> cardiolipin(tetrahexadecanoyl,n-C16:0) + Glycerol  (periplasm)

185. Cardiolipin hydrolase (periplasm, n-C16:0)
   cardiolipin(tetrahexadecanoyl,n-C16:0) + H2O -> H+ + 1,2-dihexadecanoyl-sn-glycerol3-phosphate + Phosphatidylglycerol(dihexadecanoyl,n-C16:0)  (periplasm)

186. Phosphatidate phosphatase (periplasmic, n-C16:0), EC 3.1.3.4
   H2O + 1,2-dihexadecanoyl-sn-glycerol3-phosphate -> 1,2-Diacyl-sn-glycerol(dihexadecanoyl,n-C16:0) + Phosphate  (periplasm)

187. Phospholipase A1 (phosphatidate, n-C16:0), EC 3.1.1.32
   H2O + 1,2-dihexadecanoyl-sn-glycerol3-phosphate -> 2-hexadecanoyl-sn-glycerol3-phosphate + Hexadecanoate(n-C16:0)  (periplasm)

188. Phospholipase A2 (phosphatidate, n-C16:0), EC 3.1.1.4
   H2O + 1,2-dihexadecanoyl-sn-glycerol3-phosphate -> 1-hexadecanoyl-sn-glycerol3-phosphate + H+ + Hexadecanoate(n-C16:0)  (periplasm)

189. Lysophospholipase L1 (2-acylglycerophosphotidate, n-C16:0), EC 3.1.1.5
   1-hexadecanoyl-sn-glycerol3-phosphate + H2O -> Glycerol3-phosphate + H+ + Hexadecanoate(n-C16:0)  (periplasm)

190. Apolipoprotein N-acyltransferase (phosphatidylglycerol, periplasm)
   applipoprotein + Phosphatidylglycerol(dihexadecanoyl,n-C16:0) -> 2-Acyl-sn-glycero-3-phosphoglycerol(n-C16:0) + lipoprotein  (periplasm)

191. Phospholipase A1 (phosphatidylglycerol, n-C16:0)
   H2O + Phosphatidylglycerol(dihexadecanoyl,n-C16:0) -> 2-Acyl-sn-glycero-3-phosphoglycerol(n-C16:0) + H+ + Hexadecanoate(n-C16:0)  (periplasm)

192. Phospholipase A2 (phosphatidylglycerol, n-C16:0)
   H2O + Phosphatidylglycerol(dihexadecanoyl,n-C16:0) -> 1-Acyl-sn-glycero-3-phosphoglycerol(n-C16:0) + H+ + Hexadecanoate(n-C16:0)  (periplasm)

193. Lysophospholipase L1 (2-acylglycerophosphoglycerol, n-C16:0)
   1-Acyl-sn-glycero-3-phosphoglycerol(n-C16:0) + H2O -> Glycerophosphoglycerol + H+ + Hexadecanoate(n-C16:0)  (periplasm)

194. Cardiolipin synthase (periplasmic, n-C16:1)
   2 Phosphatidylglycerol(dihexadec-9-enoyl,n-C16:1) <-> cardiolipin(tetrahexadec-9-enoyl,n-C16:1) + Glycerol  (periplasm)

195. Cardiolipin hydrolase (periplasm, n-C16:1)
   cardiolipin(tetrahexadec-9-enoyl,n-C16:1) + H2O -> H+ + 1,2-dihexadec-9-enoyl-sn-glycerol3-phosphate + Phosphatidylglycerol(dihexadec-9-enoyl,n-C16:1)  (periplasm)

196. Phosphatidate phosphatase (periplasmic, n-C16:1)
   H2O + 1,2-dihexadec-9-enoyl-sn-glycerol3-phosphate -> 1,2-Diacyl-sn-glycerol(dihexadec-9-enoyl,n-C16:1) + Phosphate  (periplasm)

197. Phospholipase A1 (phosphatidate, n-C16:1)
   H2O + 1,2-dihexadec-9-enoyl-sn-glycerol3-phosphate -> 2-hexadec-9-enoyl-sn-glycerol3-phosphate + Hexadecenoate(n-C16:1)  (periplasm)

198. Phospholipase A2 (phosphatidate, n-C16:1)
   H2O + 1,2-dihexadec-9-enoyl-sn-glycerol3-phosphate -> 1-hexadec-9-enoyl-sn-glycerol3-phosphate + H+ + Hexadecenoate(n-C16:1)  (periplasm)

199. Lysophospholipase L1 (2-acylglycerophosphotidate, n-C16:1)
   1-hexadec-9-enoyl-sn-glycerol3-phosphate + H2O -> Glycerol3-phosphate + H+ + Hexadecenoate(n-C16:1)  (periplasm)

200. Phospholipase A1 (phosphatidylglycerol, n-C16:1)
   H2O + Phosphatidylglycerol(dihexadec-9-enoyl,n-C16:1) -> 2-Acyl-sn-glycero-3-phosphoglycerol(n-C16:1) + H+ + Hexadecenoate(n-C16:1)  (periplasm)

201. Phospholipase A2 (phosphatidylglycerol, n-C16:1)
   H2O + Phosphatidylglycerol(dihexadec-9-enoyl,n-C16:1) -> 1-Acyl-sn-glycero-3-phosphoglycerol(n-C16:1) + H+ + Hexadecenoate(n-C16:1)  (periplasm)

202. Lysophospholipase L1 (2-acylglycerophosphoglycerol, n-C16:1)
   1-Acyl-sn-glycero-3-phosphoglycerol(n-C16:1) + H2O -> Glycerophosphoglycerol + H+ + Hexadecenoate(n-C16:1)  (periplasm)

203. Cardiolipin synthase (periplasmic, n-C18:0)
   2 Phosphatidylglycerol(dioctadecanoyl,n-C18:0) <-> cardiolipin(tetraoctadecanoyl,n-C18:0) + Glycerol  (periplasm)

204. Cardiolipin hydrolase (periplasm, n-C18:0)
   cardiolipin(tetraoctadecanoyl,n-C18:0) + H2O -> H+ + 1,2-dioctadecanoyl-sn-glycerol3-phosphate + Phosphatidylglycerol(dioctadecanoyl,n-C18:0)  (periplasm)

205. Phosphatidate phosphatase (periplasmic, n-C18:0)
   H2O + 1,2-dioctadecanoyl-sn-glycerol3-phosphate -> 1,2-Diacyl-sn-glycerol(dioctadecanoyl,n-C18:0) + Phosphate  (periplasm)

206. Phospholipase A1 (phosphatidate, n-C18:0), EC 3.1.1.32
   H2O + 1,2-dioctadecanoyl-sn-glycerol3-phosphate -> 2-octadecanoyl-sn-glycerol3-phosphate + octadecanoate(n-C18:0)  (periplasm)

207. Phospholipase A2 (phosphatidate, n-C18:0), EC 3.1.1.4
   H2O + 1,2-dioctadecanoyl-sn-glycerol3-phosphate -> 1-octadecanoyl-sn-glycerol3-phosphate + H+ + octadecanoate(n-C18:0)  (periplasm)

208. Lysophospholipase L1 (2-acylglycerophosphotidate, n-C18:0), EC 3.1.1.5
   1-octadecanoyl-sn-glycerol3-phosphate + H2O -> Glycerol3-phosphate + H+ + octadecanoate(n-C18:0)  (periplasm)

209. Phospholipase A1 (phosphatidylglycerol, n-C18:0)
   H2O + Phosphatidylglycerol(dioctadecanoyl,n-C18:0) -> 2-Acyl-sn-glycero-3-phosphoglycerol(n-C18:0) + H+ + octadecanoate(n-C18:0)  (periplasm)

210. Phospholipase A2 (phosphatidylglycerol, n-C18:0)
   H2O + Phosphatidylglycerol(dioctadecanoyl,n-C18:0) -> 1-Acyl-sn-glycero-3-phosphoglycerol(n-C18:0) + H+ + octadecanoate(n-C18:0)  (periplasm)

211. Lysophospholipase L1 (2-acylglycerophosphoglycerol, n-C18:0)
   1-Acyl-sn-glycero-3-phosphoglycerol(n-C18:0) + H2O -> Glycerophosphoglycerol + H+ + octadecanoate(n-C18:0)  (periplasm)

212. Cardiolipin synthase (periplasmic, n-C18:1)
   2 Phosphatidylglycerol(dioctadec-11-enoyl,n-C18:1) <-> cardiolipin(tetraoctadec-11-enoyl,n-C18:1) + Glycerol  (periplasm)

213. Cardiolipin hydrolase (periplasm, n-C18:1)
   cardiolipin(tetraoctadec-11-enoyl,n-C18:1) + H2O -> H+ + 1,2-dioctadec-11-enoyl-sn-glycerol3-phosphate + Phosphatidylglycerol(dioctadec-11-enoyl,n-C18:1)  (periplasm)

214. Phosphatidate phosphatase (periplasmic, n-C18:1)
   H2O + 1,2-dioctadec-11-enoyl-sn-glycerol3-phosphate -> 1,2-Diacyl-sn-glycerol(dioctadec-11-enoyl,n-C18:1) + Phosphate  (periplasm)

215. Phospholipase A1 (phosphatidate, n-C18:1)
   H2O + 1,2-dioctadec-11-enoyl-sn-glycerol3-phosphate -> 2-octadec-11-enoyl-sn-glycerol3-phosphate + octadecenoate(n-C18:1)  (periplasm)

216. Phospholipase A2 (phosphatidate, n-C18:1)
   H2O + 1,2-dioctadec-11-enoyl-sn-glycerol3-phosphate -> 1-octadec-11-enoyl-sn-glycerol3-phosphate + H+ + octadecenoate(n-C18:1)  (periplasm)

217. Lysophospholipase L1 (2-acylglycerophosphotidate, n-C18:1)
   1-octadec-11-enoyl-sn-glycerol3-phosphate + H2O -> Glycerol3-phosphate + H+ + octadecenoate(n-C18:1)  (periplasm)

218. Phospholipase A1 (phosphatidylglycerol, n-C18:1)
   H2O + Phosphatidylglycerol(dioctadec-11-enoyl,n-C18:1) -> 2-Acyl-sn-glycero-3-phosphoglycerol(n-C18:1) + H+ + octadecenoate(n-C18:1)  (periplasm)

219. Phospholipase A2 (phosphatidylglycerol, n-C18:1)
   H2O + Phosphatidylglycerol(dioctadec-11-enoyl,n-C18:1) -> 1-Acyl-sn-glycero-3-phosphoglycerol(n-C18:1) + H+ + octadecenoate(n-C18:1)  (periplasm)

220. Lysophospholipase L1 (2-acylglycerophosphoglycerol, n-C18:1)
   1-Acyl-sn-glycero-3-phosphoglycerol(n-C18:1) + H2O -> Glycerophosphoglycerol + H+ + octadecenoate(n-C18:1)  (periplasm)

221. Phosphatidylglycerol phosphate phosphatase (periplasm, n-C14:0)
   H2O + Phosphatidylglycerophosphate(ditetradecanoyl,n-C14:0) -> Phosphatidylglycerol(ditetradecanoyl,n-C14:0) + Phosphate  (periplasm)

222. Phosphatidylglycerol phosphate phosphatase (periplasm, n-C14:1)
   H2O + Phosphatidylglycerophosphate(ditetradec-7-enoyl,n-C14:1) -> Phosphatidylglycerol(ditetradec-7-enoyl,n-C14:1) + Phosphate  (periplasm)

223. Phosphatidylglycerol phosphate phosphatase (periplasm, n-C16:0), EC 3.1.3.27
   H2O + Phosphatidylglycerophosphate(dihexadecanoyl,n-C16:0) -> Phosphatidylglycerol(dihexadecanoyl,n-C16:0) + Phosphate  (periplasm)

224. Phosphatidylglycerol phosphate phosphatase (periplasm, n-C16:1), EC 3.1.3.27
   H2O + Phosphatidylglycerophosphate(dihexadec-9-enoyl,n-C16:1) -> Phosphatidylglycerol(dihexadec-9-enoyl,n-C16:1) + Phosphate  (periplasm)

225. Phosphatidylglycerol phosphate phosphatase (periplasm, n-C18:0), EC 3.1.3.27
   H2O + Phosphatidylglycerophosphate(dioctadecanoyl,n-C18:0) -> Phosphatidylglycerol(dioctadecanoyl,n-C18:0) + Phosphate  (periplasm)

226. Phosphatidylglycerol phosphate phosphatase (periplasm, n-C18:1), EC 3.1.3.27
   H2O + Phosphatidylglycerophosphate(dioctadec-11-enoyl,n-C18:1) -> Phosphatidylglycerol(dioctadec-11-enoyl,n-C18:1) + Phosphate  (periplasm)

227. Phospholipase A1 (phosphatidylethanolamine, n-C12:0)
   H2O + phosphatidylethanolamine(didodecanoyl,n-C12:0) -> 2-Acyl-sn-glycero-3-phosphoethanolamine(n-C12:0) + Dodecanoate(n-C12:0) + H+  (periplasm)

228. Phospholipase A1 (phosphatidylethanolamine, n-C14:0)
   H2O + phosphatidylethanolamine(ditetradecanoyl,n-C14:0) -> 2-Acyl-sn-glycero-3-phosphoethanolamine(n-C14:0) + H+ + tetradecanoate(n-C14:0)  (periplasm)

229. Phospholipase A1 (phosphatidylethanolamine, n-C14:1)
   H2O + phosphatidylethanolamine(ditetradec-7-enoyl,n-C14:1) -> 2-Acyl-sn-glycero-3-phosphoethanolamine(n-C14:1) + H+ + tetradecenoate(n-C14:1)  (periplasm)

230. Phospholipase A1 (phosphatidylethanolamine, n-C16:0), EC 3.1.1.32
   H2O + phosphatidylethanolamine(dihexadecanoyl,n-C16:0) -> 2-Acyl-sn-glycero-3-phosphoethanolamine(n-C16:0) + H+ + Hexadecanoate(n-C16:0)  (periplasm)

231. Phospholipase A1 (phosphatidylethanolamine, n-C16:1)
   H2O + phosphatidylethanolamine(dihexadec-9enoyl,n-C16:1) -> 2-Acyl-sn-glycero-3-phosphoethanolamine(n-C16:1) + H+ + Hexadecenoate(n-C16:1)  (periplasm)

232. Phospholipase A1 (phosphatidylethanolamine, n-C18:0), EC 3.1.1.32
   H2O + phosphatidylethanolamine(dioctadecanoyl,n-C18:0) -> 2-Acyl-sn-glycero-3-phosphoethanolamine(n-C18:0) + H+ + octadecanoate(n-C18:0)  (periplasm)

233. Phospholipase A1 (phosphatidylethanolamine, n-C18:1)
   H2O + phosphatidylethanolamine(dioctadec-11-enoyl,n-C18:1) -> 2-Acyl-sn-glycero-3-phosphoethanolamine(n-C18:1) + H+ + octadecenoate(n-C18:1)  (periplasm)

234. Phospholipase A2 (phosphatidylethanolamine, n-C12:0)
   H2O + phosphatidylethanolamine(didodecanoyl,n-C12:0) -> 1-Acyl-sn-glycero-3-phosphoethanolamine(n-C12:0) + Dodecanoate(n-C12:0) + H+  (periplasm)

235. Lysophospholipase L1 (2-acylglycerophosphoethanolamine, n-C12:0)
   1-Acyl-sn-glycero-3-phosphoethanolamine(n-C12:0) + H2O -> Dodecanoate(n-C12:0) + sn-Glycero-3-phosphoethanolamine + H+  (periplasm)

236. Glycerophosphodiester phosphodiesterase (Glycerophosphoethanolamine), EC 3.1.4.2, 3.1.4.46
   sn-Glycero-3-phosphoethanolamine + H2O -> Ethanolamine + Glycerol3-phosphate + H+  (periplasm)

237. Phospholipase A2 (phosphatidylethanolamine, n-C14:0)
   H2O + phosphatidylethanolamine(ditetradecanoyl,n-C14:0) -> 1-Acyl-sn-glycero-3-phosphoethanolamine(n-C14:0) + H+ + tetradecanoate(n-C14:0)  (periplasm)

238. Lysophospholipase L1 (2-acylglycerophosphoethanolamine, n-C14:0)
   1-Acyl-sn-glycero-3-phosphoethanolamine(n-C14:0) + H2O -> sn-Glycero-3-phosphoethanolamine + H+ + tetradecanoate(n-C14:0)  (periplasm)

239. Phospholipase A2 (phosphatidylethanolamine, n-C14:1)
   H2O + phosphatidylethanolamine(ditetradec-7-enoyl,n-C14:1) -> 1-Acyl-sn-glycero-3-phosphoethanolamine(n-C14:1) + H+ + tetradecenoate(n-C14:1)  (periplasm)

240. Lysophospholipase L1 (2-acylglycerophosphoethanolamine, n-C14:1)
   1-Acyl-sn-glycero-3-phosphoethanolamine(n-C14:1) + H2O -> sn-Glycero-3-phosphoethanolamine + H+ + tetradecenoate(n-C14:1)  (periplasm)

241. Phospholipase A2 (phosphatidylethanolamine, n-C16:0)
   H2O + phosphatidylethanolamine(dihexadecanoyl,n-C16:0) -> 1-Acyl-sn-glycero-3-phosphoethanolamine(n-C16:0) + H+ + Hexadecanoate(n-C16:0)  (periplasm)

242. Lysophospholipase L1 (2-acylglycerophosphoethanolamine, n-C16:0)
   1-Acyl-sn-glycero-3-phosphoethanolamine(n-C16:0) + H2O -> sn-Glycero-3-phosphoethanolamine + H+ + Hexadecanoate(n-C16:0)  (periplasm)

243. Phospholipase A2 (phosphatidylethanolamine, n-C16:1)
   H2O + phosphatidylethanolamine(dihexadec-9enoyl,n-C16:1) -> 1-Acyl-sn-glycero-3-phosphoethanolamine(n-C16:1) + H+ + Hexadecenoate(n-C16:1)  (periplasm)

244. Lysophospholipase L1 (2-acylglycerophosphoethanolamine, n-C16:1)
   1-Acyl-sn-glycero-3-phosphoethanolamine(n-C16:1) + H2O -> sn-Glycero-3-phosphoethanolamine + H+ + Hexadecenoate(n-C16:1)  (periplasm)

245. Phospholipase A2 (phosphatidylethanolamine, n-C18:0)
   H2O + phosphatidylethanolamine(dioctadecanoyl,n-C18:0) -> 1-Acyl-sn-glycero-3-phosphoethanolamine(n-C18:0) + H+ + octadecanoate(n-C18:0)  (periplasm)

246. Lysophospholipase L1 (2-acylglycerophosphoethanolamine, n-C18:0)
   1-Acyl-sn-glycero-3-phosphoethanolamine(n-C18:0) + H2O -> sn-Glycero-3-phosphoethanolamine + H+ + octadecanoate(n-C18:0)  (periplasm)

247. Phospholipase A2 (phosphatidylethanolamine, n-C18:1)
   H2O + phosphatidylethanolamine(dioctadec-11-enoyl,n-C18:1) -> 1-Acyl-sn-glycero-3-phosphoethanolamine(n-C18:1) + H+ + octadecenoate(n-C18:1)  (periplasm)

248. Lysophospholipase L1 (2-acylglycerophosphoethanolamine, n-C18:1)
   1-Acyl-sn-glycero-3-phosphoethanolamine(n-C18:1) + H2O -> sn-Glycero-3-phosphoethanolamine + H+ + octadecenoate(n-C18:1)  (periplasm)